Cardiolipin Biosynthesis CL(16:1(9Z)/16:1(9Z)/18:1(9Z)/20:3(8Z,11Z,14Z)) (SMP0083950, PW084968)

Organism: Caenorhabditis elegans
Category: Metabolite Pathway / Metabolic

Steps:
1. NADH + Dihydroxyacetone phosphate + Hydrogen Ion => NAD + Glycerol 3-phosphate; catalysed by Glycerol-3-phosphate dehydrogenase [NAD(+)], cytoplasmic (gpdh-2)
2. Palmitoleyl-CoA + Glycerol 3-phosphate => Coenzyme A + LPA(16:1(9Z)/0:0); catalysed by Probable glycerol-3-phosphate acyltransferase, mitochondrial (acl-6)
3. LPA(16:1(9Z)/0:0) + Palmitoleyl-CoA => Coenzyme A + PA(16:1(9Z)/16:1(9Z)); catalysed by Putative 1-acyl-sn-glycerol-3-phosphate acyltransferase acl-1 (acl-1)
4. Transport: PA(16:1(9Z)/16:1(9Z)) [Mitochondrial Outer Membrane] => PA(16:1(9Z)/16:1(9Z)) [Mitochondrial Inner Membrane]
5. Cytidine triphosphate + PA(16:1(9Z)/16:1(9Z)) => CDP-DG(16:1(9Z)/16:1(9Z)) + Pyrophosphate; catalysed by Phosphatidate cytidylyltransferase (cdgs-1); EC 2.7.7.41
6. CDP-DG(16:1(9Z)/16:1(9Z)) + Glycerol 3-phosphate => Cytidine monophosphate + PGP(16:1(9Z)/16:1(9Z)); catalysed by CDP-diacylglycerol--glycerol-3-phosphate 3-phosphatidyltransferase (pgs-1); EC 2.7.8.5
7. PGP(16:1(9Z)/16:1(9Z)) + Water => PG(16:1(9Z)/16:1(9Z)) + Phosphate; catalysed by Uncharacterized protein (F13D11.3)
8. PG(16:1(9Z)/16:1(9Z)) + CDP-DG(18:1(9Z)/20:3(8Z,11Z,14Z)) => Cytidine monophosphate + CL(16:1(9Z)/16:1(9Z)/18:1(9Z)/20:3(8Z,11Z,14Z)); catalysed by Probable cardiolipin synthase (CMP-forming) (crls-1)

Linked pathways:
Glycolysis via Dihydroxyacetone phosphate

Proteins:
Probable glycerol-3-phosphate dehydrogenase 2 (gpdh-2, P34517); Probable cardiolipin synthase (CMP-forming) (crls-1, O01916); Uncharacterized protein (F13D11.3, Q19388); CDP-diacylglycerol--glycerol-3-phosphate 3-phosphatidyltransferase (pgs-1, Q9BL79); Phosphatidate cytidylyltransferase (cdgs-1, P53439); Putative 1-acyl-sn-glycerol-3-phosphate acyltransferase acl-1 (acl-1, Q93841); Probable glycerol-3-phosphate acyltransferase, mitochondrial (acl-6, Q22949)

Metabolites:
CDP-DG(16:1(9Z)/16:1(9Z)); CDP-DG(18:1(9Z)/20:3(8Z,11Z,14Z)); CL(16:1(9Z)/16:1(9Z)/18:1(9Z)/20:3(8Z,11Z,14Z)); Coenzyme A; Cytidine monophosphate; Cytidine triphosphate; Dihydroxyacetone phosphate; Glycerol 3-phosphate; Hydrogen Ion; LPA(16:1(9Z)/0:0); NAD; NADH; PA(16:1(9Z)/16:1(9Z)); PG(16:1(9Z)/16:1(9Z)); PGP(16:1(9Z)/16:1(9Z)); Palmitoleyl-CoA; Phosphate; Pyrophosphate; Water

Description:
Cardiolipin (CL) is an important component of the inner mitochondrial membrane where it constitutes about 20% of the total lipid composition. It is essential for the optimal function of numerous enzymes that are involved in mitochondrial energy metabolism (Wikipedia). Cardiolipin biosynthesis occurs mainly in the mitochondria, but there also exists an alternative synthesis route for CDP-diacylglycerol that takes place in the endoplasmic reticulum. This second route may supplement this pathway. All membrane-localized enzymes are coloured dark green in the image. First, dihydroxyacetone phosphate (or glycerone phosphate) from glycolysis is used by the cytosolic enzyme glycerol-3-phosphate dehydrogenase [NAD(+)] to synthesize sn-glycerol 3-phosphate. Second, the mitochondrial outer membrane enzyme glycerol-3-phosphate acyltransferase esterifies an acyl-group to the sn-1 position of sn-glycerol 3-phosphate to form 1-acyl-sn-glycerol 3-phosphate (lysophosphatidic acid or LPA). Third, the enzyme 1-acyl-sn-glycerol-3-phosphate acyltransferase converts LPA into phosphatidic acid (PA or 1,2-diacyl-sn-glycerol 3-phosphate) by esterifying an acyl-group to the sn-2 position of the glycerol backbone. PA is then transferred to the inner mitochondrial membrane to continue cardiolipin synthesis. Fourth, magnesium-dependent phosphatidate cytidylyltransferase catalyzes the conversion of PA into CDP-diacylglycerol. Fifth, CDP-diacylglycerol--glycerol-3-phosphate 3-phosphatidyltransferase synthesizes phosphatidylglycerophosphate (PGP). Sixth, phosphatidylglycerophosphatase and protein-tyrosine phosphatase dephosphorylates PGP to form phosphatidylglycerol (PG). Last, cardiolipin synthase catalyzes the synthesis of cardiolipin by transferring a phosphatidyl group from a second CDP-diacylglycerol to PG.

References:
PMID 22409430, PMID 28978773, PMID 26121959, PMID 7906398, PMID 9851916, PMID 24449268